EMBL GEMs Roseomonas cervicalis ATCC 49957: Aromatic Compound degradation
Organism: Roseomonas cervicalis ATCC 49957
5 reactions and 2 genes.
The model file names no subsystems; reactions are grouped by the subsystem or pathway that their identifiers have in BiGG, VMH, KEGG or MetaCyc, so a group may be only a fragment of its pathway.

1. Benzoate CoA ligase (BCOALIG), EC 6.2.1.25
   ATP + CoA + 4 H+ + Benzoate -> AMP + Diphosphate + Benzoyl-CoA  (cytosol)
   Genes: WP_007002686.1

2. Benzoylsuccinyl-CoA thiolase (BSCT)
   CoA + 4 H+ + O-Succinylbenzoyl-CoA <-> Succinyl-CoA + Benzoyl-CoA  (cytosol)

3. VNDH 2 (VNDH_2), EC 1.2.1.64
   H2O + NAD+ + 4-Hydroxybenzaldehyde -> 4-Hydroxybenzoate + 2 H+ + NADH  (cytosol)
   Genes: WP_007005186.1

4. 4-hydroxybenzoate--coenzyme A ligase (BCOALIG2), EC 6.2.1.27
   4-Hydroxybenzoate + ATP + CoA -> AMP + Diphosphate + 4 hydroxybenoyl CoA  (cytosol)
   Genes: WP_007002686.1

5. 4-hydroxybenzoylCoA reducatse (4HBZR)
   6 H+ + 4 hydroxybenoyl CoA + Ferredoxin (reduced form 4:2) -> H2O + Benzoyl-CoA + Ferredoxin (oxidized form 4:2)  (cytosol)

Genes: WP_007002686.1, WP_007005186.1